Alcanivorax-pacificus (paromita98/RECONSTRUCTION-OF-GENOME-SCALE-METABOLIC-MODEL): 4,5-dichlorocatechol degradation
Organism: Isoalcanivorax pacificus
3 reactions.

reaction | equation | compartment | EC | gene rule | PMID
3-oxoadipate:NAD+ oxidoreductase | H+ + NADH + Maleylacetate -> NAD + 3-Oxoadipate | cytosol | 1.3.1.32 | - | -
3-oxoadipate:NADP+ oxidoreductase | H+ + NADPH + Maleylacetate -> NADP + 3-Oxoadipate | cytosol | 1.3.1.32 | - | -
maleylacetate reductase | H+ + NADH + 5-Methylmaleylacetate -> NAD + 2-Methyl-3-oxoadipate | cytosol | 1.3.1.32 | - | -